Cardiolipin Biosynthesis CL(a-15:0/i-21:0/i-24:0/i-24:0) (SMP0483752)

Organism: Homo sapiens
Category: Metabolite Pathway / Metabolic

Description
Cardiolipin (CL) is an important component of the inner mitochondrial membrane where it constitutes about 20% of the total lipid composition. It is essential for the optimal function of numerous enzymes that are involved in mitochondrial energy metabolism (Wikipedia). Cardiolipin biosynthesis occurs mainly in the mitochondria, but there also exists an alternative synthesis route for CDP-diacylglycerol that takes place in the endoplasmic reticulum. This second route may supplement this pathway. All membrane-localized enzymes are coloured dark green in the image. First, dihydroxyacetone phosphate (or glycerone phosphate) from glycolysis is used by the cytosolic enzyme glycerol-3-phosphate dehydrogenase [NAD(+)] to synthesize sn-glycerol 3-phosphate. Second, the mitochondrial outer membrane enzyme glycerol-3-phosphate acyltransferase esterifies an acyl-group to the sn-1 position of sn-glycerol 3-phosphate to form 1-acyl-sn-glycerol 3-phosphate (lysophosphatidic acid or LPA). Third, the enzyme 1-acyl-sn-glycerol-3-phosphate acyltransferase converts LPA into phosphatidic acid (PA or 1,2-diacyl-sn-glycerol 3-phosphate) by esterifying an acyl-group to the sn-2 position of the glycerol backbone. PA is then transferred to the inner mitochondrial membrane to continue cardiolipin synthesis. Fourth, magnesium-dependent phosphatidate cytidylyltransferase catalyzes the conversion of PA into CDP-diacylglycerol. Fifth, CDP-diacylglycerol--glycerol-3-phosphate 3-phosphatidyltransferase synthesizes phosphatidylglycerophosphate (PGP). Sixth, phosphatidylglycerophosphatase and protein-tyrosine phosphatase dephosphorylates PGP to form phosphatidylglycerol (PG). Last, cardiolipin synthase catalyzes the synthesis of cardiolipin by transferring a phosphatidyl group from a second CDP-diacylglycerol to PG. It requires a divalent metal cation cofactor.

Reactions among these elements
1. Dihydroxyacetone phosphate + NADH => Glycerol 3-phosphate + NAD; catalyst: Glycerol-3-phosphate dehydrogenase [NAD(+)], cytoplasmic (GPD1)

Proteins
Glycerol-3-phosphate dehydrogenase [NAD(+)], cytoplasmic (GPD1, P21695); 1-Acyl-sn-glycerol-3-phosphate acyltransferase epsilon (AGPAT5, Q9NUQ2); Phosphatidate cytidylyltransferase 2 (CDS2, O95674); CDP-diacylglycerol--glycerol-3-phosphate 3-phosphatidyltransferase, mitochondrial (PGS1, Q32NB8); Phosphatidylglycerophosphatase and protein-tyrosine phosphatase 1 (PTPMT1, Q8WUK0); Cardiolipin synthase (CRLS1, Q9UJA2); Glycerol-3-phosphate acyltransferase

Genes in the diagram
GPAM

Metabolites
Anteisopentadecanoyl-CoA; CDP-DG(a-15:0/i-21:0); CDP-DG(i-24:0/i-24:0); Coenzyme A; Cytidine monophosphate; Cytidine triphosphate; Dihydroxyacetone phosphate; Glycerol 3-phosphate; Hydrogen Ion; Isoheneicosanoyl-CoA; NAD; NADH; PG(16:0/16:0); Phosphate; Pyrophosphate; Water

References
PMID 16678169, PMID 21173190, PMID 22409430, PMID 16460752, PMID 24549054, PMID 7772607, PMID 14702039, PMID 17974005